Pentose and glucuronate interconversions - Listeria monocytogenes J0161
KEGG pathway lmj00040
Organism: Listeria monocytogenes J0161 (Prokaryotes > Bacteria > Bacilli > Listeria)
The steps and any description are KEGG's general ones. This genome's genes are matched to them by orthology.
Class: Metabolism > Carbohydrate metabolism

Reactions:
Xylitol <=> D-Xylulose. Xylitol + NAD+ <=> D-Xylulose + NADH + H+ (R01896, EC 1.1.1.14). Catalysed by L-iditol 2-dehydrogenase: LMOG_01843, LMOG_01844, LMOG_02260.
D-Glucose 1-phosphate => UDP-glucose. UTP + D-Glucose 1-phosphate <=> Diphosphate + UDP-glucose (R00289, EC 2.7.7.9). Catalysed by UTP--glucose-1-phosphate uridylyltransferase: LMOG_03303.
L-Xylulose <=> L-Xylulose 1-phosphate. ATP + L-Xylulose <=> ADP + L-Xylulose 1-phosphate (R01902, EC 2.7.1.5). Catalysed by rhamnulokinase: LMOG_01641.
L-Xylulose 1-phosphate <=> Glycerone phosphate + Glycolaldehyde (R01785, EC 4.1.2.19). Catalysed by rhamnulose-1-phosphate aldolase: LMOG_01643.
D-Ribulose 5-phosphate <=> D-Xylulose 5-phosphate (R01529, EC 5.1.3.1). Catalysed by ribulose-phosphate 3-epimerase: LMOG_01422, LMOG_01846, LMOG_01848, LMOG_02000, LMOG_02261, LMOG_02267.
D-Ribitol 5-phosphate <=> D-Ribulose 5-phosphate. D-Ribitol 5-phosphate + NADP+ <=> D-Ribulose 5-phosphate + NADPH + H+ (R01525, EC 1.1.1.405). Catalysed by ribitol-5-phosphate 2-dehydrogenase (NADP+): LMOG_00631.
D-Ribulose 1-phosphate <=> Glycerone phosphate + Glycolaldehyde (R12696, EC 4.1.2.17). Catalysed by L-fuculose-phosphate aldolase: LMOG_01131.
D-Ribitol 5-phosphate <=> CDP-ribitol. CTP + D-Ribitol 5-phosphate <=> Diphosphate + CDP-ribitol (R02921, EC 2.7.7.40). Catalysed by D-ribitol-5-phosphate cytidylyltransferase: LMOG_00632.

Compounds on the reference map, across all species:
Pyruvate; 2-Oxoglutarate; UDP-glucose; D-Glucose 1-phosphate; Glycerone phosphate; Glycerol; UDP-glucuronate; D-Xylose; D-Glucuronate; D-Ribulose 5-phosphate; 2-Dehydro-3-deoxy-D-gluconate; D-Arabinose; D-Xylulose 5-phosphate; L-Arabinose; Glycolaldehyde; D-Ribulose; D-Xylulose; L-Xylulose; D-Galacturonate; Xylitol; 2,5-Dioxopentanoate; Pectate; Ribitol; D-Lyxose; D-Xylonate; L-Ribulose; D-Mannonate; L-Arabitol; D-Tagaturonate; 3-Dehydro-L-gulonate; Pectin; CDP-ribitol; L-Gulonate; D-Altronate; D-Fructuronate; D-Ribitol 5-phosphate; L-Ribulose 5-phosphate; L-Lyxose; D-Arabitol; D-Xylonolactone; Digalacturonate; L-Glyceraldehyde; D-Xylono-1,4-lactone; beta-D-Glucuronoside; L-Xylulose 5-phosphate; 2-Dehydro-3-deoxy-D-xylonate; 5-Dehydro-4-deoxy-D-glucuronate; (4S)-4,6-Dihydroxy-2,5-dioxohexanoate; (4R,5S)-4,5,6-Trihydroxy-2,3-dioxohexanoate; D-Glucuronate 1-phosphate; L-Xylonate; L-Lyxonate; 4-(4-Deoxy-alpha-D-gluc-4-enuronosyl)-D-galacturonate; L-Xylulose 1-phosphate; 3-Dehydro-L-gulonate 6-phosphate; L-Galactonate; 2-Dehydro-3-deoxy-L-galactonate; D-Ribulose 1-phosphate; 4-Deoxy-L-threo-hex-4-enopyranuronate

Related pathways:
Glycolysis / Gluconeogenesis; Citrate cycle (TCA cycle); Pentose phosphate pathway; Galactose metabolism; Starch and sucrose metabolism; Amino sugar and nucleotide sugar metabolism; Glycerolipid metabolism; Inositol phosphate metabolism; Riboflavin metabolism
